GCA_002925905.1 (dienerlab/2026_strain_course): benzoyl-CoA biosynthesis
Organism: an organism or community that the file does not name
60 reactions and 10 genes.

1. Succinyl-CoA:acetyl-CoA C-acyltransferase, EC 2.3.1.16, 2.3.1.9
   CoA + 3-Oxoadipyl-CoA → Acetyl-CoA + Succinyl-CoA  (cytosol)
   Genes: PRDB01000001_1_454 or PRDB01000006_1_122 or PRDB01000007_1_12 or PRDB01000009_1_35 or PRDB01000015_1_96

2. acetyl-CoA:propanoyl-CoA 2-C-acetyltransferase, EC 2.3.1.16, 2.3.1.9
   Acetyl-CoA + Propionyl-CoA ⇌ CoA + 2-Methylacetoacetyl-CoA  (cytosol)
   Genes: PRDB01000001_1_454 or PRDB01000006_1_122 or PRDB01000007_1_12 or PRDB01000009_1_35 or PRDB01000015_1_96

3. butanoyl-CoA:acetyl-CoA C-butanoyltransferase, EC 2.3.1.16, 2.3.1.9
   Acetyl-CoA + Butyryl-CoA ⇌ CoA + 3-Oxohexanoyl-CoA  (cytosol)
   Genes: PRDB01000001_1_454 or PRDB01000006_1_122 or PRDB01000007_1_12 or PRDB01000009_1_35 or PRDB01000015_1_96

4. (S)-Hydroxyhexanoyl-CoA:NAD+ oxidoreductase, EC 1.1.1.35
   NAD + (S)-Hydroxyhexanoyl-CoA ⇌ H+ + NADH + 3-Oxohexanoyl-CoA  (cytosol)
   Genes: PRDB01000001_1_455 or PRDB01000007_1_10 or PRDB01000009_1_36

5. Octanoyl-CoA:acetyl-CoA C-acyltransferase, EC 2.3.1.16, 2.3.1.9
   Acetyl-CoA + Octanoyl-CoA ⇌ CoA + 3-Oxodecanoyl-CoA  (cytosol)
   Genes: PRDB01000001_1_454 or PRDB01000006_1_122 or PRDB01000007_1_12 or PRDB01000009_1_35 or PRDB01000015_1_96

6. (S)-Hydroxydecanoyl-CoA:NAD+ oxidoreductase, EC 1.1.1.35
   NAD + (S)-Hydroxydecanoyl-CoA ⇌ H+ + NADH + 3-Oxodecanoyl-CoA  (cytosol)
   Genes: PRDB01000001_1_455 or PRDB01000007_1_10 or PRDB01000009_1_36

7. myristoyl-CoA:acetylCoA C-myristoyltransferase, EC 2.3.1.16, 2.3.1.9
   Acetyl-CoA + Myristoyl-CoA ⇌ CoA + 3-Oxopalmitoyl-CoA  (cytosol)
   Genes: PRDB01000001_1_454 or PRDB01000006_1_122 or PRDB01000007_1_12 or PRDB01000009_1_35 or PRDB01000015_1_96

8. (S)-3-Hydroxyhexadecanoyl-CoA:NAD+ oxidoreductase, EC 1.1.1.35
   NAD + (S)-3-Hydroxyhexadecanoyl-CoA ⇌ H+ + NADH + 3-Oxopalmitoyl-CoA  (cytosol)
   Genes: PRDB01000001_1_455 or PRDB01000007_1_10 or PRDB01000009_1_36

9. Decanoyl-CoA:acetyl-CoA C-acyltransferase, EC 2.3.1.16, 2.3.1.9
   Acetyl-CoA + Decanoyl-CoA ⇌ CoA + 3-Oxododecanoyl-CoA  (cytosol)
   Genes: PRDB01000001_1_454 or PRDB01000006_1_122 or PRDB01000007_1_12 or PRDB01000009_1_35 or PRDB01000015_1_96

10. (S)-3-Hydroxydodecanoyl-CoA:NAD+ oxidoreductase, EC 1.1.1.35
   NAD + (S)-3-Hydroxydodecanoyl-CoA ⇌ H+ + NADH + 3-Oxododecanoyl-CoA  (cytosol)
   Genes: PRDB01000001_1_455 or PRDB01000007_1_10 or PRDB01000009_1_36

11. Hexanoyl-CoA:acetyl-CoA C-acyltransferase, EC 2.3.1.16, 2.3.1.9
   Acetyl-CoA + Hexanoyl-CoA ⇌ CoA + 3-Oxooctanoyl-CoA  (cytosol)
   Genes: PRDB01000001_1_454 or PRDB01000006_1_122 or PRDB01000007_1_12 or PRDB01000009_1_35 or PRDB01000015_1_96

12. (S)-Hydroxyoctanoyl-CoA:NAD+ oxidoreductase, EC 1.1.1.35
   NAD + (S)-Hydroxyoctanoyl-CoA ⇌ H+ + NADH + 3-Oxooctanoyl-CoA  (cytosol)
   Genes: PRDB01000001_1_455 or PRDB01000007_1_10 or PRDB01000009_1_36

13. rxn03796, EC 2.3.1.16, 2.3.1.9
   CoA + Benzoyl acetyl-CoA ⇌ H+ + Acetyl-CoA + Benzoyl-CoA  (cytosol)
   Genes: PRDB01000001_1_454 or PRDB01000006_1_122 or PRDB01000007_1_12 or PRDB01000009_1_35 or PRDB01000015_1_96

14. Acyl-CoA:acetyl-CoA C-acyltransferase, EC 2.3.1.16, 2.3.1.9
   Acetyl-CoA + Acyl-CoA ⇌ CoA + 3-Oxoacyl-CoA  (cytosol)
   Genes: PRDB01000001_1_454 or PRDB01000006_1_122 or PRDB01000007_1_12 or PRDB01000009_1_35 or PRDB01000015_1_96

15. (3S)-3-Hydroxyacyl-CoA:NAD+ oxidoreductase, EC 1.1.1.35
   NAD + (S)-3-Hydroxyacyl-CoA ⇌ H+ + NADH + 3-Oxoacyl-CoA  (cytosol)
   Genes: PRDB01000001_1_455 or PRDB01000007_1_10 or PRDB01000009_1_36

16. Lauroyl-CoA:acetyl-CoA C-acyltransferase, EC 2.3.1.16, 2.3.1.9
   Acetyl-CoA + Lauroyl-CoA ⇌ CoA + 3-Oxotetradecanoyl-CoA  (cytosol)
   Genes: PRDB01000001_1_454 or PRDB01000006_1_122 or PRDB01000007_1_12 or PRDB01000009_1_35 or PRDB01000015_1_96

17. (S)-3-Hydroxytetradecanoyl-CoA:NAD+ oxidoreductase, EC 1.1.1.35
   H+ + NADH + 3-Oxotetradecanoyl-CoA → NAD + (S)-3-Hydroxytetradecanoyl-CoA  (cytosol)
   Genes: PRDB01000001_1_455 or PRDB01000007_1_10 or PRDB01000009_1_36

18. (S)-3-Hydroxytetradecanoyl-CoA hydro-lyase, EC 4.2.1.17
   (S)-3-Hydroxytetradecanoyl-CoA ⇌ H2O + (2E)-Tetradecenoyl-CoA  (cytosol)
   Genes: PRDB01000001_1_455 or PRDB01000007_1_8 or PRDB01000007_1_9 or PRDB01000009_1_36

19. rxn07681, EC 2.3.1.16, 2.3.1.9
   Acetyl-CoA + OPC6-CoA ⇌ CoA + 3-Oxo-OPC8-CoA  (cytosol)
   Genes: PRDB01000001_1_454 or PRDB01000006_1_122 or PRDB01000007_1_12 or PRDB01000009_1_35 or PRDB01000015_1_96

20. rxn07680, EC 1.1.1.35
   NAD + 3-Hydroxy-OPC8-CoA ⇌ H+ + NADH + 3-Oxo-OPC8-CoA  (cytosol)
   Genes: PRDB01000001_1_455 or PRDB01000007_1_10 or PRDB01000009_1_36

21. rxn07685, EC 2.3.1.16, 2.3.1.9
   Acetyl-CoA + OPC4-CoA ⇌ CoA + 3-Oxo-OPC6-CoA  (cytosol)
   Genes: PRDB01000001_1_454 or PRDB01000006_1_122 or PRDB01000007_1_12 or PRDB01000009_1_35 or PRDB01000015_1_96

22. rxn07684, EC 1.1.1.35
   NAD + 3-Hydroxy-OPC6-CoA ⇌ H+ + NADH + 3-Oxo-OPC6-CoA  (cytosol)
   Genes: PRDB01000001_1_455 or PRDB01000007_1_10 or PRDB01000009_1_36

23. rxn07689, EC 2.3.1.16, 2.3.1.9
   Acetyl-CoA + (+)-7-Isojasmonic acid CoA ⇌ CoA + 3-Oxo-OPC4-CoA  (cytosol)
   Genes: PRDB01000001_1_454 or PRDB01000006_1_122 or PRDB01000007_1_12 or PRDB01000009_1_35 or PRDB01000015_1_96

24. rxn07688, EC 1.1.1.35
   NAD + 3-Hydroxy-OPC4-CoA ⇌ H+ + NADH + 3-Oxo-OPC4-CoA  (cytosol)
   Genes: PRDB01000001_1_455 or PRDB01000007_1_10 or PRDB01000009_1_36

25. rxn07727, EC 2.3.1.16, 2.3.1.9
   Acetyl-CoA + (4Z,7Z,10Z,13Z,16Z,19Z)-Docosahexaenoyl-CoA ⇌ CoA + (6Z,9Z,12Z,15Z,18Z,21Z)-3-Oxotetracosahexa-6,9,12,15,18,21-enoyl-CoA  (cytosol)
   Genes: PRDB01000001_1_454 or PRDB01000006_1_122 or PRDB01000007_1_12 or PRDB01000009_1_35 or PRDB01000015_1_96

26. rxn07743, EC 2.3.1.16, 2.3.1.9
   Acetyl-CoA + (4Z,7Z,10Z,13Z,16Z)-Docosapentaenoyl-CoA ⇌ CoA + (6Z,9Z,12Z,15Z,18Z)-3-Oxotetracosapenta-6,9,12,15,18-enoyl-CoA  (cytosol)
   Genes: PRDB01000001_1_454 or PRDB01000006_1_122 or PRDB01000007_1_12 or PRDB01000009_1_35 or PRDB01000015_1_96

27. 7-methyl-3-oxo-6-octenoyl-CoA:acetyl-CoA C-acyltransferase, EC 2.3.1.16, 2.3.1.9
   CoA + 7-Methyl-3-oxo-6-octenoyl-CoA ⇌ Acetyl-CoA + 5-Methylhex-4-enoyl-CoA  (cytosol)
   Genes: PRDB01000001_1_454 or PRDB01000006_1_122 or PRDB01000007_1_12 or PRDB01000009_1_35 or PRDB01000015_1_96

28. 3-methylcrotonyl-CoA:acetyl-CoA C-acyltransferase, EC 2.3.1.16, 2.3.1.9
   CoA + 5-Methyl-3-oxo-4-hexenoyl-CoA ⇌ H+ + Acetyl-CoA + Dimethylacryloyl-CoA  (cytosol)
   Genes: PRDB01000001_1_454 or PRDB01000006_1_122 or PRDB01000007_1_12 or PRDB01000009_1_35 or PRDB01000015_1_96

29. 3-Hydroxyisopentyl-CoA hydro-lyase, EC 4.2.1.17
   3-Hydroxyisovaleryl-CoA ⇌ H2O + H+ + Dimethylacryloyl-CoA  (cytosol)
   Genes: PRDB01000001_1_455 or PRDB01000007_1_8 or PRDB01000007_1_9 or PRDB01000009_1_36

30. (S)-3-Hydroxybutanoyl-CoA:NAD+ oxidoreductase, EC 1.1.1.35
   NAD + (S)-3-Hydroxybutyryl-CoA ⇌ H+ + NADH + Acetoacetyl-CoA  (cytosol)
   Genes: PRDB01000001_1_455 or PRDB01000007_1_10 or PRDB01000009_1_36

31. 3-Hydroxypropionyl-CoA hydro-lyase, EC 4.2.1.17
   3-Hydroxypropanoyl-CoA ⇌ H2O + Acrylyl-CoA  (cytosol)
   Genes: PRDB01000001_1_455 or PRDB01000007_1_8 or PRDB01000007_1_9 or PRDB01000009_1_36

32. (S)-3-Hydroxydodecanoyl-CoA hydro-lyase, EC 4.2.1.17
   (S)-3-Hydroxydodecanoyl-CoA ⇌ H2O + (2E)-Dodecenoyl-CoA  (cytosol)
   Genes: PRDB01000001_1_455 or PRDB01000007_1_8 or PRDB01000007_1_9 or PRDB01000009_1_36

33. (2S,3S)-3-Hydroxy-2-methylbutanoyl-CoA hydro-liase, EC 4.2.1.17
   2-methyl-3-hydroxy-butyryl-CoA ⇌ H2O + Tiglyl-CoA  (cytosol)
   Genes: PRDB01000001_1_455 or PRDB01000007_1_8 or PRDB01000007_1_9 or PRDB01000009_1_36

34. Enoyl-CoA-hydratase-1, EC 4.2.1.17
   H2O + H+ + Tiglyl-CoA ⇌ 3-Hydroxy-2-methyl-butyryl-CoA  (cytosol)
   Genes: PRDB01000001_1_455 or PRDB01000007_1_8 or PRDB01000007_1_9 or PRDB01000009_1_36

35. (S)-3-Hydroxyisobutyryl-CoA hydro-lyase, EC 4.2.1.17
   H2O + Methacrylyl-CoA ⇌ (S)-3-Hydroxyisobutyryl-CoA  (cytosol)
   Genes: PRDB01000001_1_455 or PRDB01000007_1_8 or PRDB01000007_1_9 or PRDB01000009_1_36

36. (S)-3-Hydroxyhexadecanoyl-CoA hydro-lyase, EC 4.2.1.17
   (S)-3-Hydroxyhexadecanoyl-CoA ⇌ H2O + (2E)-Hexadecenoyl-CoA  (cytosol)
   Genes: PRDB01000001_1_455 or PRDB01000007_1_8 or PRDB01000007_1_9 or PRDB01000009_1_36

37. (S)-Hydroxydecanoyl-CoA hydro-lyase, EC 4.2.1.17
   (S)-Hydroxydecanoyl-CoA ⇌ H2O + (2E)-Decenoyl-CoA  (cytosol)
   Genes: PRDB01000001_1_455 or PRDB01000007_1_8 or PRDB01000007_1_9 or PRDB01000009_1_36

38. (S)-Hydroxyoctanoyl-CoA hydro-lyase, EC 4.2.1.17
   (S)-Hydroxyoctanoyl-CoA ⇌ H2O + (2E)-Octenoyl-CoA  (cytosol)
   Genes: PRDB01000001_1_455 or PRDB01000007_1_8 or PRDB01000007_1_9 or PRDB01000009_1_36

39. (S)-Hydroxyhexanoyl-CoA hydro-lyase, EC 4.2.1.17
   (S)-Hydroxyhexanoyl-CoA ⇌ H2O + (2E)-Hexenoyl-CoA  (cytosol)
   Genes: PRDB01000001_1_455 or PRDB01000007_1_8 or PRDB01000007_1_9 or PRDB01000009_1_36

40. 3alpha,7alpha,24-trihydroxy-5beta-cholestanoyl-CoA:NAD+ oxidoreductase, EC 1.1.1.35
   NAD + 3alpha,7alpha,24-Trihydroxy-5beta-cholestanoyl-CoA ⇌ H+ + NADH + 3alpha,7alpha-Dihydroxy-5beta-24-oxocholestanoyl-CoA  (cytosol)
   Genes: PRDB01000001_1_455 or PRDB01000007_1_10 or PRDB01000009_1_36

41. acetyl-CoA C-acyltransferase, putative / 3-ketoacyl-CoA thiolase, putative, EC 2.3.1.16, 2.3.1.9
   CoA + 3alpha,7alpha-Dihydroxy-5beta-24-oxocholestanoyl-CoA → Propionyl-CoA + Chenodeoxyglycocholoyl-CoA  (cytosol)
   Genes: PRDB01000001_1_454 or PRDB01000006_1_122 or PRDB01000007_1_12 or PRDB01000009_1_35 or PRDB01000015_1_96

42. 3alpha,7alpha,12alpha,24-tetrahydroxy-5beta-cholestanoyl-CoA:NAD+ oxidoreductase, EC 1.1.1.35
   NAD + 3alpha,7alpha,12alpha,24-Tetrahydroxy-5beta-cholestanoyl-CoA ⇌ H+ + NADH + 3alpha,7alpha,12alpha-Trihydroxy-5beta-24-oxocholestanoyl-CoA  (cytosol)
   Genes: PRDB01000001_1_455 or PRDB01000007_1_10 or PRDB01000009_1_36

43. 3alpha,7alpha,12alpha,24-tetrahydroxy-5beta-cholestanoyl-CoA:NAD+ oxidoreductase, EC 1.1.1.35
   NAD + (24R,25R)-3alpha,7alpha,12alpha,24-Tetrahydroxy-5beta-cholestan-26- oyl-CoA ⇌ H+ + NADH + 3alpha,7alpha,12alpha-Trihydroxy-5beta-24-oxocholestanoyl-CoA  (cytosol)
   Genes: PRDB01000001_1_455 or PRDB01000007_1_10 or PRDB01000009_1_36

44. (3S)-3-Hydroxyacyl-CoA:NAD+ oxidoreductase, EC 1.1.1.35
   NAD + (Hydroxymethylphenyl)succinyl-CoA ⇌ H+ + NADH + Benzoylsuccinyl-CoA  (cytosol)
   Genes: PRDB01000001_1_455 or PRDB01000007_1_10 or PRDB01000009_1_36

45. cis-2-Methyl-5-isopropylhexa-2,5-dienoyl-CoA hydro-lyase, EC 4.2.1.17
   H2O + cis-2-Methyl-5-isopropylhexa-2,5-dienoyl-CoA ⇌ 3-Hydroxy-2,6-dimethyl-5-methylene-heptanoyl-CoA  (cytosol)
   Genes: PRDB01000001_1_455 or PRDB01000007_1_8 or PRDB01000007_1_9 or PRDB01000009_1_36

46. trans-2-Methyl-5-isopropylhexa-2,5-dienoyl-CoA hydro-lyase, EC 4.2.1.17
   H2O + trans-2-Methyl-5-isopropylhexa-2,5-dienoyl-CoA ⇌ 3-Hydroxy-2,6-dimethyl-5-methylene-heptanoyl-CoA  (cytosol)
   Genes: PRDB01000001_1_455 or PRDB01000007_1_8 or PRDB01000007_1_9 or PRDB01000009_1_36

47. (S)-3-hydroxyacyl-CoA:NAD+ oxidoreductase, EC 1.1.1.35
   H+ + NADH + 3-Oxoadipyl-CoA → NAD + (3S)-3-Hydroxyadipyl-CoA  (cytosol)
   Genes: PRDB01000001_1_455 or PRDB01000007_1_10 or PRDB01000009_1_36

48. (3S)-3-hydroxyacyl-CoA hydro-lyase, EC 4.2.1.17
   H2O + 5-Carboxy-2-pentenoyl-CoA ⇌ H+ + (3S)-3-Hydroxyadipyl-CoA  (cytosol)
   Genes: PRDB01000001_1_455 or PRDB01000007_1_8 or PRDB01000007_1_9 or PRDB01000009_1_36

49. (3S)-3-Hydroxyacyl-CoA hydro-lyase, EC 4.2.1.17
   (S)-3-Hydroxyacyl-CoA ⇌ H2O + trans-2-Enoyl-CoA  (cytosol)
   Genes: PRDB01000001_1_455 or PRDB01000007_1_8 or PRDB01000007_1_9 or PRDB01000009_1_36

50. (3R)-3-Hydroxyacyl-CoA hydro-lyase, EC 4.2.1.17
   (R)-3-Hydroxyacyl-CoA ⇌ H2O + cis-2,3-Dehydroacyl-CoA  (cytosol)
   Genes: PRDB01000001_1_455 or PRDB01000007_1_8 or PRDB01000007_1_9 or PRDB01000009_1_36

51. rxn07679, EC 4.2.1.17
   3-Hydroxy-OPC8-CoA ⇌ H2O + trans-2-Enoyl-OPC8-CoA  (cytosol)
   Genes: PRDB01000001_1_455 or PRDB01000007_1_8 or PRDB01000007_1_9 or PRDB01000009_1_36

52. rxn07683, EC 4.2.1.17
   3-Hydroxy-OPC6-CoA ⇌ H2O + trans-2-Enoyl-OPC6-CoA  (cytosol)
   Genes: PRDB01000001_1_455 or PRDB01000007_1_8 or PRDB01000007_1_9 or PRDB01000009_1_36

53. rxn07687, EC 4.2.1.17
   3-Hydroxy-OPC4-CoA ⇌ H2O + trans-2-Enoyl-OPC4-CoA  (cytosol)
   Genes: PRDB01000001_1_455 or PRDB01000007_1_8 or PRDB01000007_1_9 or PRDB01000009_1_36

54. 3-hydroxy-5-methylhex-4-enoyl-CoA hydro-lyase, EC 4.2.1.17
   H2O + (2E)-5-Methylhexa-2,4-dienoyl-CoA ⇌ 3-Hydroxy-5-methylhex-4-enoyl-CoA  (cytosol)
   Genes: PRDB01000001_1_455 or PRDB01000007_1_8 or PRDB01000007_1_9 or PRDB01000009_1_36

55. 3-hydroxy-5-methylhex-4-enoyl-CoA:NAD+ oxidoreductase, EC 1.1.1.35
   NAD + 3-Hydroxy-5-methylhex-4-enoyl-CoA ⇌ H+ + NADH + 5-Methyl-3-oxo-4-hexenoyl-CoA  (cytosol)
   Genes: PRDB01000001_1_455 or PRDB01000007_1_10 or PRDB01000009_1_36

56. 3-hydroxyacyl-CoA dehydratase (3-hydroxyoctadecanoyl-CoA), EC 4.2.1.17
   (S)-3-Hydroxyoctadecanoyl-CoA ⇌ H2O + (2E)-Octadecenoyl-CoA  (cytosol)
   Genes: PRDB01000001_1_455 or PRDB01000007_1_8 or PRDB01000007_1_9 or PRDB01000009_1_36

57. 3-hydroxyacyl-CoA dehydrogenase (3-oxooctadecanoyl-CoA), EC 1.1.1.35
   NAD + (S)-3-Hydroxyoctadecanoyl-CoA → H+ + NADH + 3-Oxostearoyl-CoA  (cytosol)
   Genes: PRDB01000001_1_455 or PRDB01000007_1_10 or PRDB01000009_1_36

58. 3-ketoacyl-CoA thiolase, EC 2.3.1.16, 2.3.1.9
   CoA + 3-Oxostearoyl-CoA → H+ + Acetyl-CoA + Palmitoyl-CoA  (cytosol)
   Genes: PRDB01000001_1_454 or PRDB01000006_1_122 or PRDB01000007_1_12 or PRDB01000009_1_35 or PRDB01000015_1_96

59. Enoyl-CoA hydratase, EC 4.2.1.17
   H2O + H+ + Methacrylyl-CoA ⇌ 3-Hydroxyisobutyryl-CoA  (cytosol)
   Genes: PRDB01000001_1_455 or PRDB01000007_1_8 or PRDB01000007_1_9 or PRDB01000009_1_36

60. 3-Hydroxy-2-methylpropanoate:NAD+ oxidoreductase, EC 1.1.1.35
   NAD + (2R)-3-hydroxy-2-methylpropanoate ⇌ H+ + NADH + (2S)-2-methyl-3-oxopropanoate  (cytosol)
   Genes: PRDB01000001_1_455 or PRDB01000007_1_10 or PRDB01000009_1_36

Genes: PRDB01000001_1_454, PRDB01000006_1_122, PRDB01000007_1_12, PRDB01000009_1_35, PRDB01000015_1_96, PRDB01000001_1_455, PRDB01000007_1_10, PRDB01000009_1_36, PRDB01000007_1_8, PRDB01000007_1_9